AGORA2 Pseudomonas stutzeri SDM LAC: Pyruvate metabolism
Organism: Pseudomonas stutzeri SDM LAC
18 reactions and 23 genes.
Reactions are grouped by the subsystem they have in other AGORA2 strains.

- Aminoacetaldehyde + H2O + NAD+ ⇌ Glycine + 2 H+ + NADH in the cytoplasm. aldehyde dehydrogenase (aminoacetaldehyde, nad[c]) (EC 1.2.1.3), encoded by PSTU_RS0109410 or PSTU_RS0100295 or PSTU_RS0105790 or PSTU_RS0115060.
- Acetaldehyde + CoA + NAD+ ⇌ Acetyl-CoA + H+ + NADH in the cytoplasm. acetaldehyde dehydrogenase (acetylating) (EC 1.2.1.10), encoded by PSTU_RS0100330.
- Acetyl-CoA + Carboxybiotin-carboxyl-carrier protein → Holocarboxylase (biotin covalent bound to Lys residue of apoC) + Malonyl-CoA in the cytoplasm. Acetyl-CoA:carbon-dioxide ligase (ADP-forming) (EC 6.4.1.2), encoded by PSTU_RS0117925 and PSTU_RS0119910.
- Acetyl-CoA + phosphate ⇌ Acetyl phosphate + CoA in the cytoplasm. phosphotransacetylase (EC 2.3.1.8), encoded by PSTU_RS0116590.
- Acetate + ATP ⇌ Acetyl phosphate + ADP in the cytoplasm. acetate kinase (EC 2.7.2.1), encoded by PSTU_RS0116600.
- CO2 + NADH + Succinyl-CoA → 2-Oxoglutarate + CoA + NAD+ in the cytoplasm. 2-Oxogluterate synthase (EC 1.2.4.2, 1.8.1.4, 2.3.1.61), encoded by PSTU_RS0102230 or PSTU_RS0102245 or PSTU_RS0102240.
- D-Glyceraldehyde + H+ + NADH ⇌ Glycerol + NAD+ in the cytoplasm. alcohol dehydrogenase (glycerol) (EC 1.1.1.1), encoded by PSTU_RS0105350 or PSTU_RS0109955 or PSTU_RS0100330 or PSTU_RS0111810.
- 2 Ferricytochrome c + L-lactate → 2 Ferrocytochrome C + 2 H+ + Pyruvate in the cytoplasm. L-Lactate dehydrogenase, irreversible, encoded by PSTU_RS0106965 or PSTU_RS0107110.
- D-lactate + NAD+ ⇌ H+ + NADH + Pyruvate in the cytoplasm. D-Lactate Dehydrogenase (EC 1.1.1.28), encoded by PSTU_RS0118750.
- L-lactate + Ubiquinone-8 → Pyruvate + Ubiquinol-8 in the cytoplasm. L-Lactate dehydrogenase (ubiquinone) (EC 1.1.2.3), encoded by PSTU_RS0106965 or PSTU_RS0107110.
- L-lactate + Menaquinone 8 → Menaquinol 8 + Pyruvate in the cytoplasm. L-Lactate dehydrogenase (menaquinone) (EC 1.1.2.3), encoded by PSTU_RS0106965 or PSTU_RS0107110.
- L-malate + NADP+ → CO2 + NADPH + Pyruvate in the cytoplasm. Malic Enzyme (NADP) (EC 1.1.1.40), encoded by PSTU_RS0112100.
- Dihydroxyacetone phosphate → methylglyoxal + phosphate in the cytoplasm. Methylglyoxal Synthase (EC 4.2.3.3), encoded by PSTU_RS0114115.
- Reduced glutathione + methylglyoxal → (R)-S-lactoylglutathionate(1-) in the cytoplasm. Lactoylglutathione Lyase (EC 4.4.1.5), encoded by PSTU_RS0117005.
- H2O + (R)-S-lactoylglutathionate(1-) → Reduced glutathione + H+ + D-lactate in the cytoplasm. Hydroxyacylglutathione Hydrolase (EC 3.1.2.6), encoded by PSTU_RS0101195.
- 2 Ferricytochrome c + D-lactate → 2 Ferrocytochrome C + 2 H+ + Pyruvate in the cytoplasm. D-Lactate dehydrogenase irreversible (EC 1.1.2.4, 1.1.2.5), encoded by PSTU_RS0118750.
- D-lactate + Ubiquinone-8 → Pyruvate + Ubiquinol-8 in the cytoplasm. D-lactate dehydrogenase (EC 1.1.2.4), encoded by PSTU_RS0118750.
- H+ + Oxaloacetate + phosphate ⇌ CO2 + H2O + Phosphoenolpyruvate in the cytoplasm. phosphoenolpyruvate carboxylase, reversible (EC 4.1.1.31), encoded by PSTU_RS0110580.